GCA_000297775.1 (dienerlab/2026_strain_course): glycogen biosynthesis I (from ADP-D-Glucose)
Organism: an organism or community that the file does not name
5 reactions and 1 gene.

1. alpha-D-Glucose 1-phosphate 1,6-phosphomutase (rxn00704_c0), EC 5.4.2.2
   Glucose-1-phosphate <-> D-glucose-6-phosphate  (cytosol)
   Genes: JH815514_1_109
   KEGG R08639; MetaNetX MNXR102548

2. D-Ribose 1,5-phosphomutase (rxn00778_c0), EC 5.4.2.2
   Ribose 1-phosphate <-> ribose-5-phosphate  (cytosol)
   Genes: JH815514_1_109
   MetaNetX MNXR106810

3. alpha-D-Hexose 1-phosphate 1,6-phosphomutase (rxn02379_c0), EC 5.4.2.2
   alpha-D-Hexose 1-phosphate <-> alpha-D-Hexose 6-phosphate  (cytosol)
   Genes: JH815514_1_109
   KEGG R03319; MetaNetX MNXR108091

4. alpha-D-glucose 1,6-phosphomutase (rxn12204_c0), EC 5.4.2.2
   Glucose-1-phosphate <-> beta-D-Glucose 6-phosphate  (cytosol)
   Genes: JH815514_1_109

5. D-Ribose 1,5-phosphomutase (rxn15115_c0), EC 5.4.2.2
   Ribose 1-phosphate <-> alpha-D-Ribose 5-phosphate  (cytosol)
   Genes: JH815514_1_109